One subsystem of S16_minglc_871_04-11-2021 (andreas-wagner-uzh/community-assembly-2022), a genome-scale metabolic model of an organism or community that the file does not name: 6 reactions.
The model file names no subsystems; reactions are grouped by the subsystem or pathway that their identifiers have in BiGG, VMH, KEGG or MetaCyc, so a group may be only a fragment of its pathway.

1. L-arogenate:2-oxoglutarate aminotransferase
   2-Oxoglutarate + Pretyrosine <-> L-Glutamate + pphn  (cytosol)

2. (1S,2R)-1-C-(indol-3-yl)glycerol 3-phosphate
   3ig3p -> Glyceraldehyde3-phosphate + indole  (cytosol)

3. L-Arogenate hydro-lyase (decarboxylating)
   Pretyrosine -> H2O + CO2 + L-Phenylalanine  (cytosol)

4. shikimate:NAD+ 3-oxidoreductase
   NAD + skm <-> NADH + H+ + 3dhsk  (cytosol)

5. Shikimate:pyrroloquinoline-quinone 5-oxidoreductase
   Pyrroloquinoline-quinone + skm <-> PQQH2 + 3dhsk  (cytosol)

6. Quinate:NAD+ 5-oxidoreductase
   NAD + quin <-> NADH + H+ + 3dhq  (cytosol)

Subsystem: Phenylalanine, tyrosine and tryptophan biosynthesis